Transport, Outer Membrane Porin in Escherichia coli str. K-12 substr. MG1655 (part 1 of 2)
Subsystem of eciML1515-basic (HanhanXioyoge/ECOMAP), a genome-scale metabolic model of Escherichia coli str. K-12 substr. MG1655. It holds 277 reactions and 9 genes.
The model file names no subsystems; reactions are grouped by the subsystem or pathway that their identifiers have in BiGG, VMH, KEGG or MetaCyc, so a group may be only a fragment of its pathway.

1. (R)-Propane-1,2-diol transport via diffusion (extracellular to periplasm) (12PPDRtex)
   (R)-Propane-1,2-diol [extracellular space] <=> (R)-Propane-1,2-diol [periplasm]
   Genes: phoE or ompF or ompN or ompC

2. (S)-Propane-1,2-diol transport via diffusion (extracellular to periplasm) (12PPDStex)
   (S)-Propane-1,2-diol [extracellular space] <=> (S)-Propane-1,2-diol [periplasm]
   Genes: phoE or ompF or ompN or ompC

3. 23cAMP transport via diffusion (extracellular to periplasm) (23CAMPtex)
   2',3'-Cyclic [extracellular space] <=> 2',3'-Cyclic [periplasm]
   Genes: phoE or ompF or ompN or ompC

4. 23cCMP transport via diffusion (extracellular to periplasm) (23CCMPtex)
   2',3'-Cyclic [extracellular space] <=> 2',3'-Cyclic [periplasm]
   Genes: phoE or ompF or ompN or ompC

5. 23cGMP transport via diffusion (extracellular to periplasm) (23CGMPtex)
   2',3'-Cyclic [extracellular space] <=> 2',3'-Cyclic [periplasm]
   Genes: phoE or ompF or ompN or ompC

6. 23cUMP transport via diffusion (extracellular to periplasm) (23CUMPtex)
   2',3'-Cyclic [extracellular space] <=> 2',3'-Cyclic [periplasm]
   Genes: phoE or ompF or ompN or ompC

7. 2,3-diaminopropionate transport via diffusion (23DAPPAtex)
   2,3-diaminopropionate [extracellular space] <=> 2,3-diaminopropionate [periplasm]
   Genes: phoE or ompF or ompN or ompC

8. Meso-2,6-Diaminoheptanedioate transport via diffusion (extracellular to periplasm) (26DAHtex)
   Meso-2,6-Diaminoheptanedioate [extracellular space] <=> Meso-2,6-Diaminoheptanedioate [periplasm]
   Genes: phoE or ompF or ompN or ompC

9. Dihydroxyphenylacetaldehyde transport via diffusion (extracellular to periplasm) (34dhpactex)
   3,4-Dihydroxyphenylacetaldehyde [extracellular space] <=> 3,4-Dihydroxyphenylacetaldehyde [periplasm]
   Genes: phoE or ompF or ompN or ompC

10. 3AMP transport via diffusion (extracellular to periplasm) (3AMPtex)
   3 AMP [extracellular space] <=> 3 AMP [periplasm]
   Genes: phoE or ompF or ompN or ompC

11. 3CMP transport via diffusion (extracellular to periplasm) (3CMPtex)
   3 CMP [extracellular space] <=> 3 CMP [periplasm]
   Genes: phoE or ompF or ompN or ompC

12. 3GMP transport via diffusion (extracellular to periplasm) (3GMPtex)
   Guanosine 3 phosphate [extracellular space] <=> Guanosine 3 phosphate [periplasm]
   Genes: phoE or ompF or ompN or ompC

13. 3-hydroxypropionate transport via diffusion (extracellular to periplasm) (3HPPtex)
   3-Hydroxypropanoate [extracellular space] <=> 3-Hydroxypropanoate [periplasm]
   Genes: ompN or ompF or ompC or phoE

14. LalaDgluMdap (tripeptide) transport via diffusion (extracellular to periplasm) (3PEPTtex)
   L-alanine-D-glutamate-meso-2,6-diaminoheptanedioate [extracellular space] <=> L-alanine-D-glutamate-meso-2,6-diaminoheptanedioate [periplasm]
   Genes: phoE or ompF or ompN or ompC

15. 3UMP transport via diffusion (extracellular to periplasm) (3UMPtex)
   3 UMP [extracellular space] <=> 3 UMP [periplasm]
   Genes: phoE or ompF or ompN or ompC

16. 4-hydroxyphenylacetaldehyde transport via diffusion (extracellular to periplasm) (4HOXPACDtex)
   4-Hydroxyphenylacetaldehyde [extracellular space] <=> 4-Hydroxyphenylacetaldehyde [periplasm]
   Genes: phoE or ompF or ompN or ompC

17. LalaDgluMdapDala (pentapeptide) transport via diffusion (extracellular to periplasm) (4PEPTtex)
   L-alanine-D-glutamate-meso-2,6-diaminoheptanedioate-D-alanine [extracellular space] <=> L-alanine-D-glutamate-meso-2,6-diaminoheptanedioate-D-alanine [periplasm]
   Genes: phoE or ompF or ompN or ompC

18. 5-Dehydro-D-gluconate transport via diffusion (extracellular to periplasm) (5DGLCNtex)
   5-Dehydro-D-gluconate [extracellular space] <=> 5-Dehydro-D-gluconate [periplasm]
   Genes: ompN or phoE or ompF or ompC

19. 5-Methylthio-D-ribose transport via proton diffusion (extracellular to periplasm) (5MTRtex)
   5-Methylthio-D-ribose [extracellular space] <=> 5-Methylthio-D-ribose [periplasm]
   Genes: ompN or ompF or ompC or phoE

20. 4-aminobutyrate transport via diffusion (extracellular to periplasm) (ABUTtex)
   4-Aminobutanoate [extracellular space] <=> 4-Aminobutanoate [periplasm]
   Genes: phoE or ompF or ompN or ompC

21. Acetoacetate transport via diffusion (extracellular to periplasm) (ACACtex)
   Acetoacetate [extracellular space] <=> Acetoacetate [periplasm]
   Genes: phoE or ompF or ompN or ompC

22. Acetaldehyde transport via diffusion (extracellular to periplasm) (ACALDtex)
   Acetaldehyde [extracellular space] <=> Acetaldehyde [periplasm]
   Genes: phoE or ompF or ompN or ompC

23. N-acetyl-D-galactosamine 1-phosphate transport via diffusion (extracellular to periplasm) (ACGAL1Ptex)
   N-Acetyl-D-galactosamine 1-phosphate [extracellular space] <=> N-Acetyl-D-galactosamine 1-phosphate [periplasm]
   Genes: phoE or ompF or ompN or ompC

24. N-acetyl-D-galactosamine transport via diffusion (extracellular to periplasm) (ACGALtex)
   N-Acetyl-D-galactosamine [extracellular space] <=> N-Acetyl-D-galactosamine [periplasm]
   Genes: phoE or ompF or ompN or ompC

25. N-acetyl-D-glucosamine 1-phosphate transport via diffusion (extracellular to periplasm) (ACGAM1Ptex)
   N-Acetyl-D-glucosamine 1-phosphate [extracellular space] <=> N-Acetyl-D-glucosamine 1-phosphate [periplasm]
   Genes: phoE or ompF or ompN or ompC

26. N-Acetyl-D-glucosamine transport via diffusion (extracellular to periplasm) (ACGAtex)
   N-Acetyl-D-glucosamine [extracellular space] <=> N-Acetyl-D-glucosamine [periplasm]
   Genes: phoE or ompF or ompN or ompC

27. N-acetyl-D-mannosamine transport via diffusion (extracellular to periplasm) (ACMANAtex)
   N-Acetyl-D-mannosamine [extracellular space] <=> N-Acetyl-D-mannosamine [periplasm]
   Genes: ompC or phoE or ompF or ompN

28. N-acetylmuramate transport via diffusion (extracellular to periplasm) (ACMUMtex)
   N-Acetylmuramate [extracellular space] => N-Acetylmuramate [periplasm]
   Genes: phoE or ompF or ompN or ompC

29. O-Acetyl-L-serine transport via diffusion (extracellular to periplasm) (ACSERtex)
   O-Acetyl-L-serine [extracellular space] <=> O-Acetyl-L-serine [periplasm]
   Genes: ompN or ompC or phoE or ompF

30. Acetate transport via diffusion (extracellular to periplasm) (ACtex)
   Acetate [extracellular space] <=> Acetate [periplasm]
   Genes: phoE or ompF or ompN or ompC

31. Adenine transport via diffusion (extracellular to periplasm) (ADEtex)
   Adenine [extracellular space] <=> Adenine [periplasm]
   Genes: phoE or ompF or ompN or ompC

32. Agmatine transport via diffusion (extracellular to periplasm) (AGMtex)
   Agmatine [extracellular space] <=> Agmatine [periplasm]
   Genes: phoE or ompF or ompN or ompC

33. Alpha-ketoglutarate transport via diffusion (extracellular to periplasm) (AKGtex)
   2-Oxoglutarate [extracellular space] <=> 2-Oxoglutarate [periplasm]
   Genes: phoE or ompF or ompN or ompC

34. D-alanyl-D-alanine (DalaDala) transport via diffusion (extracellular to periplasm) (ALAALAtex)
   D-Alanyl-D-alanine [extracellular space] <=> D-Alanyl-D-alanine [periplasm]
   Genes: phoE or ompF or ompN or ompC

35. L-alanine transport via diffusion (extracellular to periplasm) (ALAtex)
   L-Alanine [extracellular space] <=> L-Alanine [periplasm]
   Genes: phoE or ompN or ompC or ompF

36. Allantoin transport via diffusion (extracellular to periplasm) (ALLTNtex)
   Allantoin [extracellular space] <=> Allantoin [periplasm]
   Genes: phoE or ompF or ompN or ompC

37. Allose transport via diffusion (extracellular to periplasm) (ALLtex)
   D-Allose [extracellular space] <=> D-Allose [periplasm]
   Genes: ompF or phoE or ompN or ompC

38. AMP transport via diffusion (extracellular to periplasm) (AMPtex)
   AMP [extracellular space] <=> AMP [periplasm]
   Genes: ompC or phoE or ompF or ompN

39. GlcNAc-anhMurNAc transport via diffusion (extracellular to periplasm) (ANHGMtex)
   N-Acetyl-D-glucosamine(anhydrous)N-Acetylmuramic acid [extracellular space] <=> N-Acetyl-D-glucosamine(anhydrous)N-Acetylmuramic acid [periplasm]
   Genes: phoE or ompF or ompN or ompC

40. Arbutin transport via diffusion (extracellular to periplasm) (ARBTtex)
   Arbutin [extracellular space] => Arbutin [periplasm]
   Genes: ompC or ompF or ompN or phoE

41. L-arabinose transport via diffusion (extracellular to periplasm) (ARBtex)
   L-Arabinose [extracellular space] <=> L-Arabinose [periplasm]
   Genes: phoE or ompF or ompN or ompC

42. L-arginine transport via diffusion (extracellular to periplasm) (ARGtex)
   L-Arginine [extracellular space] <=> L-Arginine [periplasm]
   Genes: phoE or ompF or ompN or ompC

43. L-ascorbate transport via diffusion (extracellular to periplasm) (ASCBtex)
   L-Ascorbate [extracellular space] <=> L-Ascorbate [periplasm]
   Genes: phoE or ompF or ompN or ompC

44. L-asparagine transport via diffusion (extracellular to periplasm) (ASNtex)
   L-Asparagine [extracellular space] <=> L-Asparagine [periplasm]
   Genes: phoE or ompF or ompN or ompC

45. Arsenite transport via diffusion (extracellular to periplasm) (ASO3tex)
   Arsenite [extracellular space] <=> Arsenite [periplasm]
   Genes: phoE or ompF or ompN or ompC

46. L-aspartate transport via diffusion (extracellular to periplasm) (ASPtex)
   L-Aspartate [extracellular space] <=> L-Aspartate [periplasm]
   Genes: phoE or ompF or ompN or ompC

47. Beta-alanine transport via diffusion (extracellular to periplasm) (BALAtex)
   Beta-Alanine [extracellular space] <=> Beta-Alanine [periplasm]
   Genes: phoE or ompF or ompN or ompC

48. Biotin transport via diffusion (extracellular to periplasm) (BTNtex)
   Biotin [extracellular space] <=> Biotin [periplasm]
   Genes: ompC or ompN or phoE or ompF

49. Butanesulfonate transport via diffusion (extracellular to periplasm) (BUTSO3tex)
   Butanesulfonate [extracellular space] <=> Butanesulfonate [periplasm]
   Genes: phoE or ompF or ompN or ompC

50. Butyrate transport via diffusion (extracellular to periplasm) (BUTtex)
   Butyrate (n-C4:0) [extracellular space] <=> Butyrate (n-C4:0) [periplasm]
   Genes: phoE or ompF or ompN or ompC

51. Calcium (Ca+2) transport via diffusion (extracellular to periplasm) (CA2tex), EC 3.6.3.8
   Calcium [extracellular space] <=> Calcium [periplasm]
   Genes: phoE or ompF or ompN or ompC

52. Cadmium (Cd+2) transport via diffusion (extracellular to periplasm) (CD2tex)
   Cadmium [extracellular space] <=> Cadmium [periplasm]
   Genes: phoE or ompF or ompN or ompC

53. L-Cysteinylglycine transport via diffusion (extracellular to periplasm) (CGLYtex)
   Cys Gly [extracellular space] <=> Cys Gly [periplasm]
   Genes: phoE or ompF or ompN or ompC

54. Choline transport via diffusion (extracellular to periplasm) (CHLtex)
   Choline [extracellular space] <=> Choline [periplasm]
   Genes: phoE or ompF or ompN or ompC

55. Chitobiose transport via diffusion (extracellular to periplasm) (CHTBStex)
   N,N'-diacetylchitobiose [extracellular space] <=> N,N'-diacetylchitobiose [periplasm]
   Genes: ompC or ompF or ompN or phoE or chiP

56. Citrate transport via diffusion (extracellular to periplasm) (CITtex)
   Citrate [extracellular space] <=> Citrate [periplasm]
   Genes: phoE or ompF or ompN or ompC

57. Cellobiose transport transport via diffusion extracellular to periplasm (CLBtex)
   Cellobiose [extracellular space] <=> Cellobiose [periplasm]
   Genes: phoE or ompN or ompF or ompC

58. Chloride (Cl-1) transport via diffusion (extracellular to periplasm) (CLtex)
   Chloride [extracellular space] <=> Chloride [periplasm]
   Genes: phoE or ompF or ompN or ompC

59. CMP transport via diffusion (extracellular to periplasm) (CMPtex)
   CMP [extracellular space] <=> CMP [periplasm]
   Genes: phoE or ompF or ompN or ompC

60. Chloramphenicol transport via diffusion (extracellular to periplasm) (CMtex)
   Chloramphenicol [extracellular space] <=> Chloramphenicol [periplasm]
   Genes: ompC or ompF or ompN or phoE

61. CO2 transport via diffusion (extracellular to periplasm) (CO2tex)
   CO2 [extracellular space] <=> CO2 [periplasm]
   Genes: phoE or ompF or ompN or ompC

62. Cobalt (Co+2) transport via diffusion (extracellular to periplasm) (COBALT2tex)
   Co2+ [extracellular space] <=> Co2+ [periplasm]
   Genes: phoE or ompF or ompN or ompC

63. D-carnitine transport via diffusion (extracellular to periplasm) (CRNDtex)
   D-Carnitine [extracellular space] <=> D-Carnitine [periplasm]
   Genes: ompN or ompC or phoE or ompF

64. L-carnitine transport via diffusion (extracellular to periplasm) (CRNtex)
   L-Carnitine [extracellular space] <=> L-Carnitine [periplasm]
   Genes: phoE or ompF or ompN or ompC

65. Cytosine transport via diffusion (extracellular to periplasm) (CSNtex)
   Cytosine [extracellular space] <=> Cytosine [periplasm]
   Genes: phoE or ompF or ompN or ompC

66. Copper (Cu+2) transport via diffusion (extracellular to periplasm) (CU2tex)
   Copper [extracellular space] <=> Copper [periplasm]
   Genes: ompN or ompC or phoE or ompF

67. Copper (Cu+1) transport via diffusion (extracellular to periplasm) (CUtex)
   Cu+ [extracellular space] <=> Cu+ [periplasm]
   Genes: phoE or ompF or ompN or ompC

68. Cyanide transport via diffusion (extracellular to periplasm) (CYANtex)
   Hydrogen cyanide [extracellular space] <=> Hydrogen cyanide [periplasm]
   Genes: phoE or ompF or ompN or ompC

69. Cyanate transport via diffusion (extracellular to periplasm) (CYNTtex)
   Cyanate [extracellular space] <=> Cyanate [periplasm]
   Genes: ompC or phoE or ompF or ompN

70. D-cysteine transport via diffusion (extracellular to periplasm) (CYSDtex)
   D-Cysteine [extracellular space] <=> D-Cysteine [periplasm]
   Genes: phoE or ompF or ompN or ompC

71. L cystine transport via diffusion extracellular to periplasm (CYSItex)
   L Cystine [extracellular space] <=> L Cystine [periplasm]
   Genes: ompF or phoE or ompN or ompC

72. L-cysteine transport via diffusion (extracellular to periplasm) (CYStex)
   L-Cysteine [extracellular space] <=> L-Cysteine [periplasm]
   Genes: phoE or ompF or ompN or ompC

73. Cytidine transport via diffusion (extracellular to periplasm) (CYTDtex)
   Cytidine [extracellular space] <=> Cytidine [periplasm]
   Genes: phoE or ompF or ompN or ompC

74. D-Alanine transport via diffusion (extracellular to periplasm) (DALAtex)
   D-Alanine [extracellular space] <=> D-Alanine [periplasm]
   Genes: phoE or ompF or ompN or ompC

75. DAMP transport via diffusion (extracellular to periplasm) (DAMPtex)
   DAMP [extracellular space] <=> DAMP [periplasm]
   Genes: phoE or ompF or ompN or ompC

76. 1,5-Diaminopentane transport via diffusion (extracellular to periplasm) (DAPtex)
   1,5-Diaminopentane [extracellular space] <=> 1,5-Diaminopentane [periplasm]
   Genes: phoE or ompF or ompN or ompC

77. Decanoate transport via diffusion (extracellular to periplasm) (DCAtex)
   Decanoate (n-C10:0) [extracellular space] <=> Decanoate (n-C10:0) [periplasm]
   Genes: phoE or ompF or ompN or ompC

78. DCMP transport via diffusion (extracellular to periplasm) (DCMPtex)
   DCMP [extracellular space] <=> DCMP [periplasm]
   Genes: phoE or ompF or ompN or ompC

79. 2-dehydro-3-deoxy-D-gluconate transport via diffusion (extracellular to periplasm) (DDGLCNtex)
   2-Dehydro-3-deoxy-D-gluconate [extracellular space] <=> 2-Dehydro-3-deoxy-D-gluconate [periplasm]
   Genes: phoE or ompF or ompN or ompC

80. DGMP transport via diffusion (extracellular to periplasm) (DGMPtex)
   DGMP [extracellular space] <=> DGMP [periplasm]
   Genes: phoE or ompF or ompN or ompC

81. Deoxyguanosine transport via diffusion (extracellular to periplasm) (DGSNtex)
   Deoxyguanosine [extracellular space] <=> Deoxyguanosine [periplasm]
   Genes: phoE or ompF or ompN or ompC

82. Dihydroxyacetone transport via diffusion (extracellular to periplasm) (DHAtex)
   Dihydroxyacetone [extracellular space] <=> Dihydroxyacetone [periplasm]
   Genes: phoE or ompF or ompN or ompC

83. DIMP transport via diffusion (extracellular to periplasm) (DIMPtex)
   DIMP [extracellular space] <=> DIMP [periplasm]
   Genes: phoE or ompF or ompN or ompC

84. Deoxyinosine transport via diffusion (extracellular to periplasm) (DINStex)
   Deoxyinosine [extracellular space] <=> Deoxyinosine [periplasm]
   Genes: phoE or ompF or ompN or ompC

85. Dimethyl sulfoxide transport via diffusion (extracellular to periplasm) (DMSOtex)
   Dimethyl sulfoxide [extracellular space] <=> Dimethyl sulfoxide [periplasm]
   Genes: phoE or ompF or ompN or ompC

86. Dimethyl sulfide transport via diffusion (extracellular to periplasm) (DMStex)
   Dimethyl sulfide [extracellular space] <=> Dimethyl sulfide [periplasm]
   Genes: phoE or ompF or ompN or ompC

87. Dopamine transport via diffusion (extracellular to periplasm) (DOPAtex)
   Dopamine [extracellular space] <=> Dopamine [periplasm]
   Genes: phoE or ompF or ompN or ompC

88. Doxorubicin transport via diffusion (extracellular to periplasm) (DOXRBCNtex)
   Doxorubicin [extracellular space] <=> Doxorubicin [periplasm]
   Genes: ompF or ompC or ompN or phoE

89. D-serine transport via diffusion (extracellular to periplasm) (DSERtex)
   D-Serine [extracellular space] <=> D-Serine [periplasm]
   Genes: phoE or ompF or ompN or ompC

90. DTMP transport via diffusion (extracellular to periplasm) (DTMPtex)
   DTMP [extracellular space] <=> DTMP [periplasm]
   Genes: phoE or ompF or ompN or ompC

91. DUMP transport via diffusion (extracellular to periplasm) (DUMPtex)
   DUMP [extracellular space] <=> DUMP [periplasm]
   Genes: phoE or ompF or ompN or ompC

92. D-xylonate transport via diffusion (extracellular) (DXYLONtex)
   D-Xylonate [extracellular space] <=> D-Xylonate [periplasm]
   Genes: ompN or ompF or ompC

93. D-lactate transport via diffusion (extracellular to periplasm) (D_LACtex)
   D-Lactate [extracellular space] <=> D-Lactate [periplasm]
   Genes: phoE or ompF or ompN or ompC

94. Ethanolamine transport via diffusion (extracellular) (ETHAtex)
   Ethanolamine [extracellular space] <=> Ethanolamine [periplasm]
   Genes: phoE or ompF or ompN or ompC

95. Ethanesulfonate transport via diffusion (extracellular to periplasm) (ETHSO3tex)
   Ethanesulfonate [extracellular space] <=> Ethanesulfonate [periplasm]
   Genes: phoE or ompF or ompN or ompC

96. Ethanol transport via diffusion (extracellular to periplasm) (ETOHtex)
   Ethanol [extracellular space] <=> Ethanol [periplasm]
   Genes: phoE or ompF or ompN or ompC

97. Fructose 6-phosphate transport via diffusion (extracellular to periplasm) (F6Ptex)
   D-Fructose 6-phosphate [extracellular space] <=> D-Fructose 6-phosphate [periplasm]
   Genes: phoE or ompF or ompN or ompC

98. Formaldehyde transport via diffusion (extracellular to periplasm) (FALDtex)
   Formaldehyde [extracellular space] <=> Formaldehyde [periplasm]
   Genes: phoE or ompF or ompN or ompC

99. Iron (II) transport via diffusion (extracellular to periplasm) (FE2tex)
   Fe2+ [extracellular space] <=> Fe2+ [periplasm]
   Genes: ompN or ompC or phoE or ompF

100. Iron (III) transport via diffusion (extracellular to periplasm) (FE3tex)
   Iron (Fe3+) [extracellular space] <=> Iron (Fe3+) [periplasm]
   Genes: phoE or ompF or ompN or ompC

101. Formate transport via diffusion (extracellular to periplasm) (FORtex)
   Formate [extracellular space] <=> Formate [periplasm]
   Genes: phoE or ompF or ompN or ompC

102. Fructoselysine transporter via diffusion (extracellular) (FRULYStex)
   Fructoselysine [extracellular space] <=> Fructoselysine [periplasm]
   Genes: phoE or ompF or ompN or ompC

103. D-fructuronate transport via diffusion (extracellular) (FRUURtex)
   D-Fructuronate [extracellular space] <=> D-Fructuronate [periplasm]
   Genes: phoE or ompF or ompN or ompC

104. D-fructose transport via diffusion (extracellular to periplasm) (FRUtex)
   D-Fructose [extracellular space] <=> D-Fructose [periplasm]
   Genes: phoE or ompF or ompN or ompC

105. L-fucose transport via diffusion (extracellular to periplasm) (FUCtex)
   L-Fucose [extracellular space] <=> L-Fucose [periplasm]
   Genes: phoE or ompF or ompN or ompC

106. Fumarate transport via diffusion (extracellular to periplasm) (FUMtex)
   Fumarate [extracellular space] <=> Fumarate [periplasm]
   Genes: phoE or ompF or ompN or ompC

107. Fusidic acid transport via diffusion (extracellular to periplasm) (FUSAtex)
   Fusidic acid [extracellular space] <=> Fusidic acid [periplasm]
   Genes: ompC or ompF or ompN or phoE

108. Fluoride transport via diffusion (Ftex)
   Fluoride [periplasm] <=> Fluoride [extracellular space]
   Genes: phoE or ompF or ompC or ompN

109. D-glucose 1-phosphate transport via diffusion (G1Ptex)
   D-Glucose 1-phosphate [extracellular space] <=> D-Glucose 1-phosphate [periplasm]
   Genes: phoE or ompF or ompN or ompC

110. Glycero-3-phosphocholine transport via diffusion (extracellular to periplasm) (G3PCtex)
   Sn-Glycero-3-phosphocholine [extracellular space] <=> Sn-Glycero-3-phosphocholine [periplasm]
   Genes: phoE or ompF or ompN or ompC

111. Glycero-3-phosphoethanolamine transport via diffusion (extracellular to periplasm) (G3PEtex)
   Sn-Glycero-3-phosphoethanolamine [extracellular space] <=> Sn-Glycero-3-phosphoethanolamine [periplasm]
   Genes: ompF or ompN or ompC or phoE

112. Glycerophoglycerol transport via diffusion (extracellular to periplasm) (G3PGtex)
   Glycerophosphoglycerol [extracellular space] <=> Glycerophosphoglycerol [periplasm]
   Genes: phoE or ompF or ompN or ompC

113. Glycero-3-phospho-1-inositol transport via diffusion (extracellular to periplasm) (G3PItex)
   Sn-Glycero-3-phospho-1-inositol [extracellular space] <=> Sn-Glycero-3-phospho-1-inositol [periplasm]
   Genes: phoE or ompF or ompN or ompC

114. Glycerophosphserine transport via diffusion (extracellular to periplasm) (G3PStex)
   Glycerophosphoserine [extracellular space] <=> Glycerophosphoserine [periplasm]
   Genes: phoE or ompF or ompN or ompC

115. Glucose 6-phosphate transport via diffusion (extracellular to periplasm) (G6Ptex)
   D-Glucose 6-phosphate [extracellular space] <=> D-Glucose 6-phosphate [periplasm]
   Genes: phoE or ompF or ompN or ompC

116. D-galactose 1-phosphate transport via diffusion (extracellular to periplasm) (GAL1Ptex)
   Alpha-D-Galactose 1-phosphate [extracellular space] <=> Alpha-D-Galactose 1-phosphate [periplasm]
   Genes: phoE or ompF or ompN or ompC

117. Beta D-galactose transport via diffusion (extracellular to periplasm) (GALBDtex)
   Beta D-Galactose [extracellular space] <=> Beta D-Galactose [periplasm]
   Genes: ompC or phoE or ompF or ompN

118. L-galactonate transport via diffusion (extracellular to periplasm) (GALCTNLtex)
   L-Galactonate [extracellular space] <=> L-Galactonate [periplasm]
   Genes: ompC or ompN or ompF or phoE

119. D-galactonate transport via diffusion (extracellular to periplasm) (GALCTNtex)
   D-Galactonate [extracellular space] <=> D-Galactonate [periplasm]
   Genes: phoE or ompF or ompN or ompC

120. D-galactarte transport via diffusion (extracellular to periplasm) (GALCTtex)
   D-Galactarate [extracellular space] <=> D-Galactarate [periplasm]
   Genes: phoE or ompF or ompN or ompC

121. Galactitol transport via diffusion (extracellular to periplasm) (GALTtex)
   Galactitol [extracellular space] <=> Galactitol [periplasm]
   Genes: phoE or ompF or ompN or ompC

122. D-galacturonate transport via diffusion (extracellular to periplasm) (GALURtex)
   D-Galacturonate [extracellular space] <=> D-Galacturonate [periplasm]
   Genes: phoE or ompF or ompN or ompC

123. D-galactose transport via diffusion (extracellular to periplasm) (GALtex)
   D-Galactose [extracellular space] <=> D-Galactose [periplasm]
   Genes: phoE or ompF or ompN or ompC

124. D-glucosamine 6-phosphate transport via diffusion (extracellular to periplasm) (GAMAN6Ptex)
   D-Glucosamine 6-phosphate [extracellular space] <=> D-Glucosamine 6-phosphate [periplasm]
   Genes: phoE or ompF or ompN or ompC

125. D-glucosamine transport via diffusion (extracellular to periplasm) (GAMtex)
   D-Glucosamine [extracellular space] <=> D-Glucosamine [periplasm]
   Genes: phoE or ompF or ompN or ompC

126. Gamma-butyrobetaine transport via diffusion (extracellular to periplasm) (GBBTNtex)
   Gamma-butyrobetaine [extracellular space] <=> Gamma-butyrobetaine [periplasm]
   Genes: phoE or ompF or ompN or ompC

127. GDP transport via diffusion (extracellular to periplasm) (GDPtex)
   GDP [extracellular space] <=> GDP [periplasm]
   Genes: ompF or ompN or ompC or phoE

128. D-gluconate transport via diffusion (extracellular to periplasm) (GLCNtex)
   D-Gluconate [extracellular space] <=> D-Gluconate [periplasm]
   Genes: phoE or ompF or ompN or ompC

129. D-glucarate transport via diffusion (extracellular to periplasm) (GLCRtex)
   D-Glucarate [extracellular space] <=> D-Glucarate [periplasm]
   Genes: phoE or ompF or ompN or ompC

130. D-glucuronate 1-phosphate transport via diffusion (extracellular to periplasm) (GLCUR1Ptex)
   D-Glucuronate 1-phosphate [extracellular space] <=> D-Glucuronate 1-phosphate [periplasm]
   Genes: phoE or ompF or ompN or ompC

131. D-glucuronat transport via diffusion (extracellular to periplasm) (GLCURtex)
   D-Glucuronate [extracellular space] <=> D-Glucuronate [periplasm]
   Genes: phoE or ompF or ompN or ompC

132. Glucose transport via diffusion (extracellular to periplasm) (GLCtex_copy1)
   D-Glucose [extracellular space] => D-Glucose [periplasm]
   Genes: lamB

133. L-glutamine transport via diffusion (extracellular to periplasm) (GLNtex)
   L-Glutamine [extracellular space] <=> L-Glutamine [periplasm]
   Genes: ompF or ompN or ompC or phoE

134. L-glutamate transport via diffusion (extracellular to periplasm) (GLUtex)
   L-Glutamate [extracellular space] <=> L-Glutamate [periplasm]
   Genes: phoE or ompF or ompN or ompC

135. Glyceraldehyde transport via diffusion (extracellular to periplasm) (GLYALDtex)
   D-Glyceraldehyde [extracellular space] <=> D-Glyceraldehyde [periplasm]
   Genes: phoE or ompF or ompN or ompC

136. Glycine betaine transport via diffusion (extracellular to periplasm) (GLYBtex)
   Glycine betaine [extracellular space] <=> Glycine betaine [periplasm]
   Genes: phoE or ompF or ompN or ompC

137. Glycerol-2-phosphate transport via diffusion (extracellular to periplasm) (GLYC2Ptex)
   Glycerol 2-phosphate [extracellular space] <=> Glycerol 2-phosphate [periplasm]
   Genes: phoE or ompF or ompN or ompC